AGORA2 Rhodococcus erythropolis PR4: Transport, extracellular (part 1 of 2)
Organism: Rhodococcus erythropolis PR4
183 reactions and 168 genes.

1. meso-2,6-Diaminoheptanedioate transport via proton symport, reversible (26DAPt2r)
   meso-2,6-Diaminoheptanedioate [extracellular space] + proton [extracellular space] <=> meso-2,6-Diaminoheptanedioate [cytosol] + proton [cytosol]

2. 2-Hydroxyphenylacetate transport in via proton symport reversible (2HYOXPLACt2r)
   2-Hydroxyphenylacetate [extracellular space] + proton [extracellular space] <=> 2-Hydroxyphenylacetate [cytosol] + proton [cytosol]

3. 3-Hydroxyphenylacetate transport in via proton symport reversible (33HPHACt2r)
   3-Hydroxyphenylacetate [extracellular space] + proton [extracellular space] <=> 3-Hydroxyphenylacetate [cytosol] + proton [cytosol]

4. (3,4-dihydroxyphenyl)acetate transport in via proton symport reversible (34DHPHAt2r)
   (3,4-dihydroxyphenyl)acetate [extracellular space] + proton [extracellular space] <=> (3,4-dihydroxyphenyl)acetate [cytosol] + proton [cytosol]

5. L-Dopa transport in via proton symport (34DHPHEt2)
   L-dopa [extracellular space] + proton [extracellular space] => L-dopa [cytosol] + proton [cytosol]

6. 3-Methyl-2-oxopentanoate transport via proton symport reversible (3MOPt2r)
   3-methyl-2-oxopentanoate [extracellular space] + proton [extracellular space] <=> 3-methyl-2-oxopentanoate [cytosol] + proton [cytosol]

7. 4-aminobenzoic acid transport via proton symport (4ABZt2)
   4-Aminobenzoate [extracellular space] + proton [extracellular space] => 4-Aminobenzoate [cytosol] + proton [cytosol]

8. 4-Hydroxybenzoate transport via proton symport (4HBZt2)
   4-hydroxybenzoate [extracellular space] + proton [extracellular space] <=> 4-hydroxybenzoate [cytosol] + proton [cytosol]

9. 5-Fluorouracil transport via Faciliated Diffusion (5FURAt)
   5-Fluorouracil [extracellular space] <=> 5-Fluorouracil [cytosol]
   Genes: 234621.6.5867.peg

10. L-Dopa transport in via proton symport (5HTRPt2)
   5-hydroxy-L-tryptophan [extracellular space] + proton [extracellular space] => 5-hydroxy-L-tryptophan [cytosol] + proton [cytosol]

11. Transport of 4-Aminobutyrate  via Proton Symport, Reversible (ABUTt2r)
   4-Aminobutanoate [extracellular space] + proton [extracellular space] <=> 4-Aminobutanoate [cytosol] + proton [cytosol]
   Genes: g.461.peg.5408 or g.461.peg.4947

12. Acetaldehyde Reversible Transport (ACALDt)
   Acetaldehyde [extracellular space] <=> Acetaldehyde [cytosol]

13. N-acetylglucosamine transport via proton symport irreversible (ACGAMt2)
   N-acetyl-D-glucosamine [extracellular space] + proton [extracellular space] => N-acetyl-D-glucosamine [cytosol] + proton [cytosol]

14. N-Acetyl-D-glucosamine transport via PEP:Pyr PTS (ACGApts), EC 2.7.1.69
   N-acetyl-D-glucosamine [extracellular space] + Phosphoenolpyruvate [cytosol] => N-acetyl-D-glucosamine 6-phosphate(2-) [cytosol] + Pyruvate [cytosol]
   Genes: (g.461.peg.3654 or g.461.peg.2472) and (g.461.peg.3812 or g.461.peg.2057) and g.461.peg.3593 and g.461.peg.3593

15. Transport of Pyruvate Reversible via Proton Symport (PYRt2r)
   proton [extracellular space] + Pyruvate [extracellular space] <=> proton [cytosol] + Pyruvate [cytosol]

16. acetate transporter (ACtr)
   Acetate [extracellular space] <=> Acetate [cytosol]

17. Adenosylcobalamin transport via ABC system (ADOCBLabc)
   Adenosylcobalamin [extracellular space] + ATP [cytosol] + Water [cytosol] => Adenosylcobalamin [cytosol] + ADP [cytosol] + proton [cytosol] + hydrogenphosphate [cytosol]
   Genes: 234621.6.5917_54.peg or 234621.6.5919_55.peg or 234621.6.5920_56.peg or 234621.6.5921_54.peg

18. 2-oxoglutarate reversible transport via symport (AKGt2r)
   2-Oxoglutarate [extracellular space] + proton [extracellular space] <=> 2-Oxoglutarate [cytosol] + proton [cytosol]
   Genes: g.461.peg.5157

19. L-alanyl-L-aspartate transport via ABC system (ALAASPabc)
   L-alanyl-L-aspartate [extracellular space] + ATP [cytosol] + Water [cytosol] => ADP [cytosol] + L-alanyl-L-aspartate [cytosol] + proton [cytosol] + hydrogenphosphate [cytosol]
   Genes: (g.461.peg.5664 or g.461.peg.4892 or g.461.peg.3967) or (g.461.peg.4597 or g.461.peg.6230 or g.461.peg.672) or (g.461.peg.6237 or g.461.peg.1191 or g.461.peg.6525 or g.461.peg.4024 or g.461.peg.4659) or (g.461.peg.5976 or g.461.peg.1765 or g.461.peg.622 or g.461.peg.902)

20. L-alanyl-L-glutamine transport via ABC system (ALAGLNabc)
   L-alanyl-L-glutamine [extracellular space] + ATP [cytosol] + Water [cytosol] => ADP [cytosol] + L-alanyl-L-glutamine [cytosol] + proton [cytosol] + hydrogenphosphate [cytosol]
   Genes: (g.461.peg.5664 or g.461.peg.4892 or g.461.peg.3967) or (g.461.peg.4597 or g.461.peg.6230 or g.461.peg.672) or (g.461.peg.6525 or g.461.peg.4024 or g.461.peg.4659 or g.461.peg.6237 or g.461.peg.1191) or (g.461.peg.902 or g.461.peg.622 or g.461.peg.1765 or g.461.peg.5976)

21. L-alanyl-L-glutamate transport via ABC system (ALAGLUabc)
   L-alanyl-L-glutamate [extracellular space] + ATP [cytosol] + Water [cytosol] => ADP [cytosol] + L-alanyl-L-glutamate [cytosol] + proton [cytosol] + hydrogenphosphate [cytosol]
   Genes: (g.461.peg.5664 or g.461.peg.4892 or g.461.peg.3967) or (g.461.peg.4597 or g.461.peg.6230 or g.461.peg.672) or (g.461.peg.6525 or g.461.peg.4024 or g.461.peg.4659 or g.461.peg.6237 or g.461.peg.1191) or (g.461.peg.902 or g.461.peg.622 or g.461.peg.1765 or g.461.peg.5976)

22. L-alanylglycine transport via ABC system (ALAGLYabc)
   L-alanylglycine [extracellular space] + ATP [cytosol] + Water [cytosol] => ADP [cytosol] + L-alanylglycine [cytosol] + proton [cytosol] + hydrogenphosphate [cytosol]
   Genes: (g.461.peg.5664 or g.461.peg.4892 or g.461.peg.3967) or (g.461.peg.4597 or g.461.peg.6230 or g.461.peg.672) or (g.461.peg.4659 or g.461.peg.4024 or g.461.peg.6525 or g.461.peg.1191 or g.461.peg.6237) or (g.461.peg.5976 or g.461.peg.1765 or g.461.peg.622 or g.461.peg.902)

23. L-alanyl-L-histidine transport via ABC system (ALAHISabc)
   L-alanyl-L-histidine [extracellular space] + ATP [cytosol] + Water [cytosol] => ADP [cytosol] + L-alanyl-L-histidine [cytosol] + proton [cytosol] + hydrogenphosphate [cytosol]
   Genes: (g.461.peg.4892 or g.461.peg.5664 or g.461.peg.3967) or (g.461.peg.4597 or g.461.peg.672 or g.461.peg.6230) or (g.461.peg.4024 or g.461.peg.4659 or g.461.peg.6525 or g.461.peg.1191 or g.461.peg.6237) or (g.461.peg.902 or g.461.peg.622 or g.461.peg.1765 or g.461.peg.5976)

24. L-alanyl-L-leucine transport via ABC system (ALALEUabc)
   L-alanyl-L-leucine [extracellular space] + ATP [cytosol] + Water [cytosol] => ADP [cytosol] + L-alanyl-L-leucine [cytosol] + proton [cytosol] + hydrogenphosphate [cytosol]
   Genes: (g.461.peg.4892 or g.461.peg.5664 or g.461.peg.3967) or (g.461.peg.672 or g.461.peg.6230 or g.461.peg.4597) or (g.461.peg.4024 or g.461.peg.4659 or g.461.peg.6525 or g.461.peg.1191 or g.461.peg.6237) or (g.461.peg.902 or g.461.peg.622 or g.461.peg.1765 or g.461.peg.5976)

25. Transport of Alanine via Pat4 (ALAPAT4te)
   L-alanine [extracellular space] <=> L-alanine [cytosol]
   Genes: 234621.6.5024.peg

26. L-alanyl-L-threonine transport via ABC system (ALATHRabc)
   L-alanyl-L-threonine [extracellular space] + ATP [cytosol] + Water [cytosol] => ADP [cytosol] + L-alanyl-L-threonine [cytosol] + proton [cytosol] + hydrogenphosphate [cytosol]
   Genes: (g.461.peg.3967 or g.461.peg.4892 or g.461.peg.5664) or (g.461.peg.4597 or g.461.peg.6230 or g.461.peg.672) or (g.461.peg.4024 or g.461.peg.4659 or g.461.peg.6525 or g.461.peg.1191 or g.461.peg.6237) or (g.461.peg.1765 or g.461.peg.5976 or g.461.peg.902 or g.461.peg.622)

27. Allatoin transport in via proton symport (ALLTNt2r)
   Allantoin [extracellular space] + proton [extracellular space] <=> Allantoin [cytosol] + proton [cytosol]
   Genes: g.461.peg.5943 or g.461.peg.6577

28. arbutin transport via PEP:Pyr PTS (ARBTpts)
   Arbutin [extracellular space] + Phosphoenolpyruvate [cytosol] => Arbutin 6-phosphate [cytosol] + Pyruvate [cytosol]
   Genes: (g.461.peg.3654 or g.461.peg.2472) and (g.461.peg.2057 or g.461.peg.3812) and unknown genes

29. arsenite transport via diffusion (ASO3t)
   arsenite [extracellular space] <=> arsenite [cytosol]
   Genes: g.461.peg.3789

30. Arsenate transport via permease (ASO4t)
   arsenate [extracellular space] <=> arsenate [cytosol]
   Genes: g.461.peg.3789

31. Biotin transport via ABC system (BTNabc)
   ATP [cytosol] + Biotin [extracellular space] + Water [cytosol] => ADP [cytosol] + Biotin [cytosol] + proton [cytosol] + hydrogenphosphate [cytosol]
   Genes: 234621.6.3234_18.peg or 234621.6.3235_16.peg

32. butanesulfonate transport via ABC system (BUTSO3abc)
   ATP [cytosol] + butanesulfonate [extracellular space] + Water [cytosol] => ADP [cytosol] + butanesulfonate [cytosol] + proton [cytosol] + hydrogenphosphate [cytosol]
   Genes: (g.461.peg.6497 or g.461.peg.6317) and (g.461.peg.6286 or g.461.peg.1950) and (g.461.peg.6373 or g.461.peg.6101)

33. Benzamide transport via proton symport (BZAMt2r)
   Benzamide [extracellular space] + proton [extracellular space] <=> Benzamide [cytosol] + proton [cytosol]

34. beta-glucuronidase reaction product export Benzoate (BZte)
   benzoate [cytosol] => benzoate [extracellular space]

35. Calcium transport via proton antiport, irreversible (CAt4i)
   calcium(2+) [extracellular space] + proton [cytosol] => calcium(2+) [cytosol] + proton [extracellular space]

36. Cob(1)alamin transport via ABC system (CBL1abc), EC 3.6.3.33
   ATP [cytosol] + Cob(I)alamin [extracellular space] + Water [cytosol] => ADP [cytosol] + Cob(I)alamin [cytosol] + proton [cytosol] + hydrogenphosphate [cytosol]
   Genes: unknown gene and g.461.peg.5011 and (g.461.peg.5402 or g.461.peg.5875) and g.461.peg.5464

37. Cob(II)alamin transport via ABC system (CBL2abc)
   ATP [cytosol] + Cob(II)alamin [extracellular space] + Water [cytosol] => ADP [cytosol] + Cob(II)alamin [cytosol] + proton [cytosol] + hydrogenphosphate [cytosol]
   Genes: g.461.peg.5011 and (g.461.peg.5402 or g.461.peg.5875) and g.461.peg.5464

38. cadmium transport out via ABC system (CD2abc1), EC 3.6.3.3, 3.6.3.46
   ATP [cytosol] + Cadmium [cytosol] + Water [cytosol] => ADP [cytosol] + Cadmium [extracellular space] + proton [cytosol] + hydrogenphosphate [cytosol]
   Genes: g.461.peg.1397

39. cadmium transport out via antiport, reversible (CD2t6r)
   Cadmium [cytosol] + proton [extracellular space] + potassium [extracellular space] <=> Cadmium [extracellular space] + proton [cytosol] + potassium [cytosol]
   Genes: g.461.peg.800 or g.461.peg.3290 or g.461.peg.5929 or g.461.peg.1630

40. potassium transport via uniport reversible (facilitated diffusion) (Kt1r)
   potassium [extracellular space] <=> potassium [cytosol]

41. potassium proton antiporter irreversible (Kt3)
   proton [extracellular space] + potassium [cytosol] => proton [cytosol] + potassium [extracellular space]
   Genes: g.461.peg.2718 or g.461.peg.2073

42. H+/K+ Gastric/Non-Gastric P-ATPase And ABC ATPase (HKt), EC 3.6.3.10, 3.6.3.12
   ATP [cytosol] + Water [cytosol] + potassium [extracellular space] => ADP [cytosol] + proton [extracellular space] + potassium [cytosol] + hydrogenphosphate [cytosol]
   Genes: g.461.peg.3683 or g.461.peg.3749 or g.461.peg.3594

43. Zinc transport out via antiport (ZN2t4)
   proton [extracellular space] + potassium [extracellular space] + Zinc [cytosol] <=> proton [cytosol] + potassium [cytosol] + Zinc [extracellular space]
   Genes: g.461.peg.800 or g.461.peg.3290 or g.461.peg.5929 or g.461.peg.1630

44. zinc transport via ABC system (ZNabc), EC 3.6.3.5
   ATP [cytosol] + Water [cytosol] + Zinc [extracellular space] => ADP [cytosol] + proton [cytosol] + hydrogenphosphate [cytosol] + Zinc [cytosol]
   Genes: g.461.peg.150 and g.461.peg.961 and g.461.peg.257

45. L-cysteinylglycine transport via ABC system (CGLYabc)
   ATP [cytosol] + L-cysteinylglycine [extracellular space] + Water [cytosol] => ADP [cytosol] + L-cysteinylglycine [cytosol] + proton [cytosol] + hydrogenphosphate [cytosol]
   Genes: (g.461.peg.3967 or g.461.peg.5664 or g.461.peg.4892) or (g.461.peg.672 or g.461.peg.6230 or g.461.peg.4597) or (g.461.peg.1191 or g.461.peg.6237 or g.461.peg.4659 or g.461.peg.4024 or g.461.peg.6525) or (g.461.peg.622 or g.461.peg.902 or g.461.peg.5976 or g.461.peg.1765)

46. choline transport via proton symport, reversible (CHLt2r)
   Choline [extracellular space] + proton [extracellular space] <=> Choline [cytosol] + proton [cytosol]
   Genes: g.461.peg.4807 or g.461.peg.6492

47. citrate transport in via proton symport (CITt2)
   Citrate [extracellular space] + proton [extracellular space] => Citrate [cytosol] + proton [cytosol]

48. CO2 Transporter via Diffusion (CO2t)
   Carbon dioxide [extracellular space] <=> Carbon dioxide [cytosol]

49. cobalt transport in/out via permease (no H+) (COBALTt5)
   Co2+ [cytosol] <=> Co2+ [extracellular space]
   Genes: g.461.peg.5502 or g.461.peg.4668

50. cytosine transport in via proton symport (CSNt2)
   cytosine [extracellular space] + proton [extracellular space] => cytosine [cytosol] + proton [cytosol]
   Genes: (g.461.peg.5246 and unknown gene) or (g.461.peg.5943 or g.461.peg.6577)

51. D-Alanine Transport via Proton Symport (DALAt2r)
   D-alanine [extracellular space] + proton [extracellular space] <=> D-alanine [cytosol] + proton [cytosol]
   Genes: g.461.peg.4775 or (g.461.peg.4775 and unknown gene)

52. Dopamine transport out via proton symport (DOPAt2)
   Dopamine [cytosol] + proton [cytosol] => Dopamine [extracellular space] + proton [extracellular space]

53. Deoxyribose transport via ABC system (DRIBabc)
   ATP [cytosol] + 2-deoxy-D-ribose [extracellular space] + Water [cytosol] => ADP [cytosol] + 2-deoxy-D-ribose [cytosol] + proton [cytosol] + hydrogenphosphate [cytosol]
   Genes: g.461.peg.6453 and unknown gene and (g.461.peg.5935 or g.461.peg.6163) and g.461.peg.5105

54. d_Serine transport via proton symport (DSERt2r)
   proton [extracellular space] + D-serine [extracellular space] <=> proton [cytosol] + D-serine [cytosol]
   Genes: g.461.peg.4775

55. Ethanolamine transport in via proton symport (ETHAt2)
   Ethanolamine [extracellular space] + proton [extracellular space] => Ethanolamine [cytosol] + proton [cytosol]
   Genes: g.461.peg.1836

56. ethanesulfonate transport via ABC system (ETHSO3abc)
   ATP [cytosol] + ethanesulfonate [extracellular space] + Water [cytosol] => ADP [cytosol] + ethanesulfonate [cytosol] + proton [cytosol] + hydrogenphosphate [cytosol]
   Genes: (g.461.peg.6497 or g.461.peg.6317) and (g.461.peg.1950 or g.461.peg.6286) and (g.461.peg.6373 or g.461.peg.6101)

57. ethanol reversible transport via proton symport (ETOHt2r)
   Ethanol [extracellular space] + proton [extracellular space] <=> Ethanol [cytosol] + proton [cytosol]

58. 5-fluorocytosine transport via Faciliated Diffusion (FCSNt)
   5-Fluorocytosine [extracellular space] <=> 5-Fluorocytosine [cytosol]
   Genes: 234621.6.5867.peg

59. iron (III) transport via ABC system (FE3abc), EC 3.6.3.30
   ATP [cytosol] + Fe3+ [extracellular space] + Water [cytosol] => ADP [cytosol] + Fe3+ [cytosol] + proton [cytosol] + hydrogenphosphate [cytosol]

60. iron III transport (FE3t4)
   Fe3+ [extracellular space] => Fe3+ [cytosol]
   Genes: g.461.peg.4256 and g.461.peg.4147

61. iron (III) dicitrate transport via ABC system (FEDCabc)
   ATP [cytosol] + 2 Citrate [extracellular space] + Fe3+ [extracellular space] + Water [cytosol] => ADP [cytosol] + 2 Citrate [cytosol] + Fe3+ [cytosol] + proton [cytosol] + hydrogenphosphate [cytosol]
   Genes: (g.461.peg.6532 or g.461.peg.2578) or g.461.peg.1086

62. D-fructose transport via PEP:Pyr PTS (FRUpts)
   D-Fructose [extracellular space] + Phosphoenolpyruvate [cytosol] => D-Fructose 1-phosphate [cytosol] + Pyruvate [cytosol]
   Genes: g.461.peg.2075 and g.461.peg.2075 and (g.461.peg.3812 or g.461.peg.2057) and (g.461.peg.2472 or g.461.peg.3654) and g.461.peg.2075

63. fumarate reversible transport via symport (FUMt2r)
   Fumarate [extracellular space] + proton [extracellular space] <=> Fumarate [cytosol] + proton [cytosol]

64. Galactitol transport via PEP:Pyr PTS (GALTpts)
   galactitol [extracellular space] + Phosphoenolpyruvate [cytosol] => Galactitol 1-phosphate [cytosol] + Pyruvate [cytosol]
   Genes: unknown genes and (g.461.peg.2472 or g.461.peg.3654) and (g.461.peg.3812 or g.461.peg.2057) and unknown gene

65. D-glucosamine transport via PEP:Pyr PTS (GAMpts)
   D-Glucosamine [extracellular space] + Phosphoenolpyruvate [cytosol] => D-Glucosamine 6-phosphate [cytosol] + Pyruvate [cytosol]
   Genes: (g.461.peg.3654 or g.461.peg.2472) and (g.461.peg.2057 or g.461.peg.3812)

66. D-gluconate transport via proton symport, reversible (GLCNt2r)
   D-gluconate [extracellular space] + proton [extracellular space] <=> D-gluconate [cytosol] + proton [cytosol]

67. D-glucose transport via ABC system (GLCabc), EC 3.6.3.17
   ATP [cytosol] + D-glucose [extracellular space] + Water [cytosol] => ADP [cytosol] + D-glucose [cytosol] + proton [cytosol] + hydrogenphosphate [cytosol]

68. D-glucose transport via PEP:Pyr PTS (GLCpts)
   D-glucose [extracellular space] + Phosphoenolpyruvate [cytosol] => D-Glucose 6-phosphate [cytosol] + Pyruvate [cytosol]
   Genes: unknown gene and (g.461.peg.3812 or g.461.peg.2057) and (g.461.peg.2472 or g.461.peg.3654) and unknown genes

69. D-glucose transport in via proton symport (GLCt2)
   D-glucose [extracellular space] + proton [extracellular space] => D-glucose [cytosol] + proton [cytosol]
   Genes: g.461.peg.2845

70. L-glutamate transport via proton symport, reversible (GLUt2r)
   L-glutamate [extracellular space] + proton [extracellular space] <=> L-glutamate [cytosol] + proton [cytosol]
   Genes: g.461.peg.4035

71. Glycyl-L-asparagine transport via ABC system (GLYASNabc)
   ATP [cytosol] + Glycyl-L-asparagine [extracellular space] + Water [cytosol] => ADP [cytosol] + Glycyl-L-asparagine [cytosol] + proton [cytosol] + hydrogenphosphate [cytosol]
   Genes: (g.461.peg.5664 or g.461.peg.4892 or g.461.peg.3967) or (g.461.peg.672 or g.461.peg.6230 or g.461.peg.4597) or (g.461.peg.6237 or g.461.peg.1191 or g.461.peg.6525 or g.461.peg.4659 or g.461.peg.4024) or (g.461.peg.5976 or g.461.peg.1765 or g.461.peg.622 or g.461.peg.902)

72. Glycyl-L-aspartate transport via ABC system (GLYASPabc)
   ATP [cytosol] + Glycyl-L-aspartate [extracellular space] + Water [cytosol] => ADP [cytosol] + Glycyl-L-aspartate [cytosol] + proton [cytosol] + hydrogenphosphate [cytosol]
   Genes: (g.461.peg.3967 or g.461.peg.4892 or g.461.peg.5664) or (g.461.peg.4597 or g.461.peg.672 or g.461.peg.6230) or (g.461.peg.4659 or g.461.peg.4024 or g.461.peg.6525 or g.461.peg.1191 or g.461.peg.6237) or (g.461.peg.902 or g.461.peg.622 or g.461.peg.1765 or g.461.peg.5976)

73. Glycine betaine transport via ABC system (GLYBabc)
   ATP [cytosol] + glycine betaine [extracellular space] + Water [cytosol] => ADP [cytosol] + glycine betaine [cytosol] + proton [cytosol] + hydrogenphosphate [cytosol]
   Genes: (g.461.peg.4451 or g.461.peg.4157) or g.461.peg.4467 or g.461.peg.4815

74. sn-Glycerol 3-phosphate transport via ABC system (GLYC3Pabc), EC 3.6.3.20
   ATP [cytosol] + Glycerol 3-phosphate [extracellular space] + Water [cytosol] => ADP [cytosol] + Glycerol 3-phosphate [cytosol] + proton [cytosol] + hydrogenphosphate [cytosol]
   Genes: (g.461.peg.3605 or g.461.peg.5572) or g.461.peg.5718 or g.461.peg.5356 or g.461.peg.5324

75. Gly-Cys ABC transporter (GLYCYSabc)
   ATP [cytosol] + Gly-Cys [extracellular space] + Water [cytosol] => ADP [cytosol] + Gly-Cys [cytosol] + proton [cytosol] + hydrogenphosphate [cytosol]
   Genes: (g.461.peg.4892 or g.461.peg.5664 or g.461.peg.3967) or (g.461.peg.6230 or g.461.peg.672 or g.461.peg.4597) or (g.461.peg.4024 or g.461.peg.4659 or g.461.peg.6525 or g.461.peg.1191 or g.461.peg.6237) or (g.461.peg.902 or g.461.peg.622 or g.461.peg.1765 or g.461.peg.5976)

76. Glycerol Transport via Channel (GLYCt)
   Glycerol [cytosol] <=> Glycerol [extracellular space]
   Genes: g.461.peg.4935

77. Glycyl-L-glutamine transport via ABC system (GLYGLNabc)
   ATP [cytosol] + Glycyl-L-glutamine [extracellular space] + Water [cytosol] => ADP [cytosol] + Glycyl-L-glutamine [cytosol] + proton [cytosol] + hydrogenphosphate [cytosol]
   Genes: (g.461.peg.5664 or g.461.peg.4892 or g.461.peg.3967) or (g.461.peg.4597 or g.461.peg.672 or g.461.peg.6230) or (g.461.peg.4659 or g.461.peg.4024 or g.461.peg.6525 or g.461.peg.1191 or g.461.peg.6237) or (g.461.peg.1765 or g.461.peg.5976 or g.461.peg.902 or g.461.peg.622)

78. Glycyl-L-glutamate transport via ABC system (GLYGLUabc)
   ATP [cytosol] + Glycyl-L-glutamate [extracellular space] + Water [cytosol] => ADP [cytosol] + Glycyl-L-glutamate [cytosol] + proton [cytosol] + hydrogenphosphate [cytosol]
   Genes: (g.461.peg.5664 or g.461.peg.4892 or g.461.peg.3967) or (g.461.peg.672 or g.461.peg.6230 or g.461.peg.4597) or (g.461.peg.4659 or g.461.peg.4024 or g.461.peg.6525 or g.461.peg.1191 or g.461.peg.6237) or (g.461.peg.902 or g.461.peg.622 or g.461.peg.1765 or g.461.peg.5976)

79. Transport of Glycylleucine by the Apical Pept1 Amino Acid Transporters (GLYLEUPEPT1tc)
   Glycylleucine [extracellular space] + proton [extracellular space] => Glycylleucine [cytosol] + proton [cytosol]
   Genes: (g.461.peg.3967 or g.461.peg.5664 or g.461.peg.4892) or (g.461.peg.672 or g.461.peg.6230 or g.461.peg.4597) or (g.461.peg.4659 or g.461.peg.4024 or g.461.peg.6525 or g.461.peg.1191 or g.461.peg.6237) or (g.461.peg.1765 or g.461.peg.5976 or g.461.peg.902 or g.461.peg.622)

80. Glycyl-L-methionine transport via ABC system (GLYMETabc)
   ATP [cytosol] + Glycyl-L-methionine [extracellular space] + Water [cytosol] => ADP [cytosol] + Glycyl-L-methionine [cytosol] + proton [cytosol] + hydrogenphosphate [cytosol]
   Genes: (g.461.peg.4892 or g.461.peg.5664 or g.461.peg.3967) or (g.461.peg.672 or g.461.peg.6230 or g.461.peg.4597) or (g.461.peg.6525 or g.461.peg.4659 or g.461.peg.4024 or g.461.peg.6237 or g.461.peg.1191) or (g.461.peg.902 or g.461.peg.622 or g.461.peg.1765 or g.461.peg.5976)

81. Glycyl-L-phenylalanine transport via ABC system (GLYPHEabc)
   ATP [cytosol] + Glycylphenylalanine [extracellular space] + Water [cytosol] => ADP [cytosol] + Glycylphenylalanine [cytosol] + proton [cytosol] + hydrogenphosphate [cytosol]
   Genes: (g.461.peg.3967 or g.461.peg.5664 or g.461.peg.4892) or (g.461.peg.6230 or g.461.peg.672 or g.461.peg.4597) or (g.461.peg.6237 or g.461.peg.1191 or g.461.peg.6525 or g.461.peg.4659 or g.461.peg.4024) or (g.461.peg.902 or g.461.peg.622 or g.461.peg.1765 or g.461.peg.5976)

82. Glycyl-L-proline transport via ABC system (GLYPROabc)
   ATP [cytosol] + Glycylproline [extracellular space] + Water [cytosol] => ADP [cytosol] + Glycylproline [cytosol] + proton [cytosol] + hydrogenphosphate [cytosol]
   Genes: (g.461.peg.3967 or g.461.peg.5664 or g.461.peg.4892) or (g.461.peg.4597 or g.461.peg.672 or g.461.peg.6230) or (g.461.peg.1191 or g.461.peg.6237 or g.461.peg.4024 or g.461.peg.4659 or g.461.peg.6525) or (g.461.peg.1765 or g.461.peg.5976 or g.461.peg.902 or g.461.peg.622)

83. Glycyl-L-tyrosine transport via ABC system (GLYTYRabc)
   ATP [cytosol] + Glycyl-L-tyrosine [extracellular space] + Water [cytosol] => ADP [cytosol] + Glycyl-L-tyrosine [cytosol] + proton [cytosol] + hydrogenphosphate [cytosol]
   Genes: (g.461.peg.3967 or g.461.peg.4892 or g.461.peg.5664) or (g.461.peg.4597 or g.461.peg.672 or g.461.peg.6230) or (g.461.peg.6525 or g.461.peg.4024 or g.461.peg.4659 or g.461.peg.6237 or g.461.peg.1191) or (g.461.peg.622 or g.461.peg.902 or g.461.peg.5976 or g.461.peg.1765)

84. Glycine Reversible Transport via Proton Symport (GLYt2r)
   Glycine [extracellular space] + proton [extracellular space] <=> Glycine [cytosol] + proton [cytosol]
   Genes: 234621.6.5024_7.peg